Transport, endoplasmic reticular in Mus musculus
Subsystem of Mus musculus (BaloniLab/iMiceBrain), a genome-scale metabolic model of Mus musculus. It holds 146 reactions and 16 genes.

- 5Alpha-Dihydrotestosterone Glucuronide [cytoplasm] <=> 5Alpha-Dihydrotestosterone Glucuronide [endoplasmic_reticulum]. Glucuronidated compound transport, no gene assigned.
- 17Beta-Hydroxy-5Alpha-Androstan-3-One [endoplasmic_reticulum] <=> 17Beta-Hydroxy-5Alpha-Androstan-3-One [cytoplasm]. 5 alpha dihydrotesterone intracellular transport, no gene assigned.
- Cholesta-5,7-Dien-3Beta-Ol [endoplasmic_reticulum] <=> Cholesta-5,7-Dien-3Beta-Ol [cytoplasm]. Cholesterol precursor intracellular transport, no gene assigned.
- Acetyl Coenzyme A [cytoplasm] <=> Acetyl Coenzyme A [endoplasmic_reticulum]. Acetyl-coa transport, encoded by Slc33a1.
- 3Alpha-Hydroxy-5Beta-Androstan-17-One 3-Glucosiduronic Acid [cytoplasm] <=> 3Alpha-Hydroxy-5Beta-Androstan-17-One 3-Glucosiduronic Acid [endoplasmic_reticulum]. Glucuronidated compound transport, no gene assigned.
- Androsterone 3-Glucosiduronic Acid [cytoplasm] <=> Androsterone 3-Glucosiduronic Acid [endoplasmic_reticulum]. Glucuronidated compound transport (ER), no gene assigned.
- Androsterone [endoplasmic_reticulum] <=> Androsterone [cytoplasm]. Androsterone intracellular transport, no gene assigned.
- Arachidonate [cytoplasm] <=> Arachidonate [endoplasmic_reticulum]. Intracellular transport, no gene assigned.
- ATP [cytoplasm] + ADP [endoplasmic_reticulum] <=> ADP [cytoplasm] + ATP [endoplasmic_reticulum]. ADP/ATP transporter, endoplasmic reticulum (EC 2.7.4.6), no gene assigned.
- ATP [cytoplasm] + AMP [endoplasmic_reticulum] <=> AMP [cytoplasm] + ATP [endoplasmic_reticulum]. AMP/ATP transporter, endoplasmic reticulum, no gene assigned.
- Mono(Glucosyluronic Acid)Bilirubin [cytoplasm] <=> Mono(Glucosyluronic Acid)Bilirubin [endoplasmic_reticulum]. Glucuronidated compound transport, no gene assigned.
- Bilirubin [cytoplasm] <=> Bilirubin [endoplasmic_reticulum]. Lipid, flip-flop intracellular transport, no gene assigned.
- Sodium [cytoplasm] + Bilirubin [cytoplasm] <=> Bilirubin [endoplasmic_reticulum] + Sodium [endoplasmic_reticulum]. Resistance-Nodulation-Cell Division (RND) TCDB:2.A.65.1.1, encoded by Cp.
- Orthophosphate [cytoplasm] + Diphosphate [cytoplasm] + Carbamoyl Phosphate [cytoplasm] <=> Carbamoyl Phosphate [endoplasmic_reticulum] + Orthophosphate [endoplasmic_reticulum] + Diphosphate [endoplasmic_reticulum]. Carbamoyl phosphate transport, endoplasmic reticulum, no gene assigned.
- N-Acylsphingosine [cytoplasm] <=> N-Acylsphingosine [endoplasmic_reticulum]. Ceramide transport protein, encoded by Cert1.
- D-Glucosyl-N-Acylsphingosine [cytoplasm] <=> D-Glucosyl-N-Acylsphingosine [endoplasmic_reticulum]. Ceramide transport protein, encoded by Cert1.
- Choline [endoplasmic_reticulum] <=> Choline [cytoplasm]. Choline intracellular transport, no gene assigned.
- CO2 [cytoplasm] <=> CO2 [endoplasmic_reticulum]. CO2 endoplasmic reticular transport via diffusion, no gene assigned.
- Cortisol [cytoplasm] <=> Cortisol [endoplasmic_reticulum]. Cortisol intracellular transport, no gene assigned.
- Diglyceride [endoplasmic_reticulum] => Diglyceride [cytoplasm]. Diacylglycerol ER export, no gene assigned.
- 3Beta-Hydroxyandrost-5-En-17-One [endoplasmic_reticulum] <=> 3Beta-Hydroxyandrost-5-En-17-One [cytoplasm]. Dehydroepiandrosterone transport, no gene assigned.
- Hydroxylated Ebastine [endoplasmic_reticulum] <=> Hydroxylated Ebastine [cytoplasm]. Xenobiotic transport, no gene assigned.
- Ebastine [endoplasmic_reticulum] <=> Ebastine [cytoplasm]. Xenobiotic transport, no gene assigned.
- Estradiol [endoplasmic_reticulum] <=> Estradiol [cytoplasm]. Estradiol intracellular transport, no gene assigned.
- 16-Glucuronide-Estriol [cytoplasm] <=> 16-Glucuronide-Estriol [endoplasmic_reticulum]. Glucuronidated compound transport, no gene assigned.
- Estriol [endoplasmic_reticulum] <=> Estriol [cytoplasm]. Estriol intracellular transport, no gene assigned.
- Estrone [endoplasmic_reticulum] <=> Estrone [cytoplasm]. Estrone intracellular transport, no gene assigned.
- FADH2 [cytoplasm] => FADH2 [endoplasmic_reticulum]. FADH2 transporter, endoplasmic reticulum, no gene assigned.
- FAD [endoplasmic_reticulum] => FAD [cytoplasm]. FAD transporter, endoplasmic reticulum, no gene assigned.
- Formate [cytoplasm] <=> Formate [endoplasmic_reticulum]. FOR transporter, endoplasmic reticulum, no gene assigned.
- D-Glucose 6-Phosphate [cytoplasm] <=> D-Glucose 6-Phosphate [endoplasmic_reticulum]. Glucose 6 phosphate endoplasmic reticular transport via diffusion, encoded by Slc37a4.
- Glucosaminyl-Acylphosphatidylinositol [cytoplasm] => Glucosaminyl-Acylphosphatidylinositol [endoplasmic_reticulum]. Glucosaminyl-acylphosphatidylinositol ER flippase, no gene assigned.
- D-Glucurono-6,3-Lactone [cytoplasm] <=> D-Glucurono-6,3-Lactone [endoplasmic_reticulum]. D-glucurono-6,3-lactone transport, endoplasmic reticulum, no gene assigned.
- D-Glucose [cytoplasm] <=> D-Glucose [endoplasmic_reticulum]. Glucose transport, endoplasmic reticulum, no gene assigned.
- L-Glutamate [cytoplasm] <=> L-Glutamate [endoplasmic_reticulum]. Intracellular transport, no gene assigned.
- Reduced Glutathione [cytoplasm] <=> Reduced Glutathione [endoplasmic_reticulum]. Glutathione transport via diffusion, no gene assigned.
- H2O [cytoplasm] <=> H2O [endoplasmic_reticulum]. H2O endoplasmic reticulum transport, no gene assigned.
- Hexadecanoate (N-C16:0) [endoplasmic_reticulum] => Hexadecanoate (N-C16:0) [cytoplasm]. Palmitate ER export, no gene assigned.
- 4-Hydroxyestradiol [cytoplasm] <=> 4-Hydroxyestradiol [endoplasmic_reticulum]. Hydroxylated estrogen derivative transport, no gene assigned.
- H+ [cytoplasm] <=> H+ [endoplasmic_reticulum]. H transporter, endoplasmic reticulum, no gene assigned.
- Leukotriene A4 [cytoplasm] <=> Leukotriene A4 [endoplasmic_reticulum]. Leukotriene intracellular transport, no gene assigned.
- Leukotriene B4 [cytoplasm] <=> Leukotriene B4 [endoplasmic_reticulum]. Leukotriene intracellular transport, no gene assigned.
- Leukotriene D4 [cytoplasm] <=> Leukotriene D4 [endoplasmic_reticulum]. Leukotriene intracellular transport, no gene assigned.
- NADH [cytoplasm] => NADH [endoplasmic_reticulum]. NADH transporter, endoplasmic reticulum, no gene assigned.
- NADPH [cytoplasm] => NADPH [endoplasmic_reticulum]. NADPH transporter, endoplasmic reticulum, no gene assigned.
- NADP+ [endoplasmic_reticulum] => NADP+ [cytoplasm]. NADP transporter, endoplasmic reticulum, no gene assigned.
- NAD+ [endoplasmic_reticulum] => NAD+ [cytoplasm]. NAD transporter, endoplasmic reticulum, no gene assigned.
- Oxygen [cytoplasm] <=> Oxygen [endoplasmic_reticulum]. O2  transport  endoplasmic reticulum, no gene assigned.
- Phosphatidylcholine [cytoplasm] <=> Phosphatidylcholine [endoplasmic_reticulum]. Phosphatidylcholine scramblase, no gene assigned.
- Orthophosphate [endoplasmic_reticulum] <=> Orthophosphate [cytoplasm]. Phosphate transport, endoplasmic reticulum, encoded by Slc37a4.
- Diphosphate [cytoplasm] <=> Diphosphate [endoplasmic_reticulum]. Diphosphate transporter, endoplasmic reticulum, no gene assigned.
- Retinoyl Glucuronide [endoplasmic_reticulum] => Retinoyl Glucuronide [cytoplasm]. Retinoyl glucuronide efflux from ER, no gene assigned.
- (2S,3R)-2-Azaniumyl-3-Hydroxyoctadecyl Phosphate [cytoplasm] <=> (2S,3R)-2-Azaniumyl-3-Hydroxyoctadecyl Phosphate [endoplasmic_reticulum]. Sphinganine 1 phosphate endoplasmic reticular transport, no gene assigned.
- Sphinganine [endoplasmic_reticulum] <=> Sphinganine [cytoplasm]. Sphinganine intracellular transport, no gene assigned.
- Sphingosine [cytoplasm] <=> Sphingosine [endoplasmic_reticulum]. Sphingosine intracellular transport, no gene assigned.
- Sphingosine 1-Phosphate [cytoplasm] <=> Sphingosine 1-Phosphate [endoplasmic_reticulum]. Sphingosine-1-phosphate transport, no gene assigned.
- Testosterone 3-Glucosiduronic Acid [cytoplasm] <=> Testosterone 3-Glucosiduronic Acid [endoplasmic_reticulum]. Glucuronidated compound transport, no gene assigned.
- Testosterone [endoplasmic_reticulum] <=> Testosterone [cytoplasm]. Testosterone intracellular transport, no gene assigned.
- Thromboxane A2 [cytoplasm] <=> Thromboxane A2 [endoplasmic_reticulum]. Thromboxane A2 intracellular transport, no gene assigned.
- 7Alpha-Hydroxycholest-4-En-3-One [cytoplasm] <=> 7Alpha-Hydroxycholest-4-En-3-One [endoplasmic_reticulum]. Lipid, flip-flop intracellular transport, no gene assigned.
- (24S)-7Alpha,24-Dihydroxycholesterol [endoplasmic_reticulum] <=> (24S)-7Alpha,24-Dihydroxycholesterol [cytoplasm]. 24 trihydroxy cholesterol transport, no gene assigned.
- 7Alpha,25-Dihydroxycholesterol [endoplasmic_reticulum] <=> 7Alpha,25-Dihydroxycholesterol [cytoplasm]. 25 trihydroxy cholesterol transport, no gene assigned.
- 7Alpha,27-Dihydroxycholesterol [endoplasmic_reticulum] <=> 7Alpha,27-Dihydroxycholesterol [cytoplasm]. 27 trihydroxy cholesterol transport, no gene assigned.
- Myo-Inositol [cytoplasm] => Myo-Inositol [endoplasmic_reticulum]. Transport reaction, no gene assigned.
- Alpha-D-Ribose 5-Phosphate [cytoplasm] <=> Alpha-D-Ribose 5-Phosphate [endoplasmic_reticulum]. Free diffusion, no gene assigned.
- D-Ribulose 5-Phosphate [cytoplasm] <=> D-Ribulose 5-Phosphate [endoplasmic_reticulum]. Free diffusion, no gene assigned.
- N-Acetyl-D-Mannosamine [endoplasmic_reticulum] => N-Acetyl-D-Mannosamine [extracellular]. Postulated transport reaction, no gene assigned.
- Cholate [cytoplasm] <=> Cholate [endoplasmic_reticulum]. Active transport, no gene assigned.
- Stearidonic Acid C18:4, N-3 [lysosome] => Stearidonic Acid C18:4, N-3 [endoplasmic_reticulum]. Solute carrier family 27 (fatty acid transporter), member 5 TCDB:4.C.1.1.5 TCDB:4.C.1.1.8, encoded by Slc27a5.
- L-Carnitine [endoplasmic_reticulum] + Stearidonic Acid C18:4, N-3 [cytoplasm] <=> L-Carnitine [cytoplasm] + Stearidonic Acid C18:4, N-3 [endoplasmic_reticulum]. Utilized transport, no gene assigned.
- L-Carnitine [cytoplasm] <=> L-Carnitine [endoplasmic_reticulum]. Active transport, no gene assigned.
- L-Carnitine [cytoplasm] + O-Acetylcarnitine [endoplasmic_reticulum] <=> O-Acetylcarnitine [cytoplasm] + L-Carnitine [endoplasmic_reticulum]. Mitochondrial Carrier (MC) TCDB:2.A.29.8.3, encoded by Slc25a20.
- L-Carnitine [endoplasmic_reticulum] + Hexadecenoate (N-C16:1) [cytoplasm] <=> L-Carnitine [cytoplasm] + Hexadecenoate (N-C16:1) [endoplasmic_reticulum]. Utilized transport, no gene assigned.
- L-Carnitine [cytoplasm] + Palmitoleoyl-Carnitine [endoplasmic_reticulum] => Palmitoleoyl-Carnitine [cytoplasm] + L-Carnitine [endoplasmic_reticulum]. Facilitated diffusion, no gene assigned.
- L-Carnitine [cytoplasm] + O-Octadecanoyl-R-Carnitine [endoplasmic_reticulum] <=> O-Octadecanoyl-R-Carnitine [cytoplasm] + L-Carnitine [endoplasmic_reticulum]. HMR 2817, encoded by Slc22a5.
- CoA + O-Octadecanoyl-R-Carnitine <=> L-Carnitine + Stearoyl Coenzyme A (N-C18:0 Coenzyme A) in the endoplasmic_reticulum. Carnitine O-Acetyltransferase, encoded by Crat.
- L-Carnitine [cytoplasm] + L-Oleoylcarnitine [endoplasmic_reticulum] <=> L-Oleoylcarnitine [cytoplasm] + L-Carnitine [endoplasmic_reticulum]. HMR 2821, encoded by Slc22a5.
- CoA + L-Oleoylcarnitine <=> L-Carnitine + Octadecenoyl Coenzyme A (N-C18:1 Coenzyme A) in the endoplasmic_reticulum. Carnitine O-Acetyltransferase, encoded by Crat.
- L-Carnitine [cytoplasm] + Docosanoylcarnitine [endoplasmic_reticulum] <=> L-Carnitine [endoplasmic_reticulum] + Docosanoylcarnitine [cytoplasm]. HMR 2851, encoded by Slc22a5.
- CoA + Docosanoylcarnitine <=> L-Carnitine + Docosanoyl Coenzyme A in the endoplasmic_reticulum. Carnitine O-Acetyltransferase, encoded by Crat.
- L-Carnitine [cytoplasm] + Octadecatrienoylcarnitine [endoplasmic_reticulum] <=> L-Carnitine [endoplasmic_reticulum] + Octadecatrienoylcarnitine [cytoplasm]. HMR 2857, encoded by Slc22a5.
- CoA + Octadecatrienoylcarnitine <=> L-Carnitine + Alpha-Linolenoyl Coenzyme A in the endoplasmic_reticulum. Carnitine O-Acetyltransferase, encoded by Crat.
- L-Carnitine [endoplasmic_reticulum] + 6Z,9Z,12Z,15Z-Octadecatetraenoylcarnitine [cytoplasm] <=> L-Carnitine [cytoplasm] + 6Z,9Z,12Z,15Z-Octadecatetraenoylcarnitine [endoplasmic_reticulum]. HMR 2861, encoded by Slc22a5.
- L-Carnitine [cytoplasm] + Linoleyl Carnitine [endoplasmic_reticulum] => L-Carnitine [endoplasmic_reticulum] + Linoleyl Carnitine [cytoplasm]. Facilitated diffusion, no gene assigned.
- L-Carnitine + Stearidonoyl Coenzyme A <=> CoA + 6Z,9Z,12Z,15Z-Octadecatetraenoylcarnitine in the endoplasmic_reticulum. Carnitine O-Acetyltransferase, encoded by Crat.
- L-Carnitine [endoplasmic_reticulum] + 5Z,8Z,11Z,14Z,17Z-Eicosapentaenoylcarnitine [cytoplasm] <=> L-Carnitine [cytoplasm] + 5Z,8Z,11Z,14Z,17Z-Eicosapentaenoylcarnitine [endoplasmic_reticulum]. HMR 2865, encoded by Slc22a5.
- L-Carnitine [cytoplasm] + Gamma-Linolenate [endoplasmic_reticulum] => L-Carnitine [endoplasmic_reticulum] + Gamma-Linolenate [cytoplasm]. Utilized transport, no gene assigned.
- L-Carnitine + Eicosa-5,8,11,14,17-All-Cis-Pentaenoyl Coenzyme A <=> CoA + 5Z,8Z,11Z,14Z,17Z-Eicosapentaenoylcarnitine in the endoplasmic_reticulum. Carnitine O-Acetyltransferase, encoded by Crat.
- L-Carnitine [cytoplasm] + Gamma-Linolenoylcarnitine [endoplasmic_reticulum] <=> L-Carnitine [endoplasmic_reticulum] + Gamma-Linolenoylcarnitine [cytoplasm]. HMR 2884, encoded by Slc22a5.
- CoA + Gamma-Linolenoylcarnitine <=> L-Carnitine + Gamma-Linolenoyl Coenzyme A in the endoplasmic_reticulum. Carnitine O-Acetyltransferase, encoded by Crat.
- L-Carnitine [cytoplasm] + 8Z,11Z,14Z-Eicosatrienoylcarnitine [endoplasmic_reticulum] <=> L-Carnitine [endoplasmic_reticulum] + 8Z,11Z,14Z-Eicosatrienoylcarnitine [cytoplasm]. HMR 2888, encoded by Slc22a5.
- CoA + 8Z,11Z,14Z-Eicosatrienoylcarnitine <=> L-Carnitine + Dihomo-Gamma-Linolenyl Coenzyme A in the endoplasmic_reticulum. Carnitine O-Acetyltransferase, encoded by Crat.
- L-Carnitine [cytoplasm] + Dihomo-Gamma-Linolenate [endoplasmic_reticulum] => L-Carnitine [endoplasmic_reticulum] + Dihomo-Gamma-Linolenate [cytoplasm]. Utilized transport, no gene assigned.
- Chenodeoxycholate [cytoplasm] <=> Chenodeoxycholate [endoplasmic_reticulum]. Facilitated diffusion, no gene assigned.
- 3Alpha,7Alpha-Dihydroxy-5Beta-Cholestanate [cytoplasm] => 3Alpha,7Alpha-Dihydroxy-5Beta-Cholestanate [endoplasmic_reticulum]. Transport reaction, no gene assigned.
- 3Alpha,7Alpha,12Alpha-Trihydroxy-5Beta-Cholestanoate [cytoplasm] => 3Alpha,7Alpha,12Alpha-Trihydroxy-5Beta-Cholestanoate [endoplasmic_reticulum]. Transport reaction, no gene assigned.
- Chenodeoxycholoyl Coenzyme A [endoplasmic_reticulum] <=> Chenodeoxycholoyl Coenzyme A [cytoplasm]. Transport reaction, no gene assigned.
- Hexadecenoate (N-C16:1) [lysosome] => Hexadecenoate (N-C16:1) [endoplasmic_reticulum]. Vesicular transport, no gene assigned.
- Linoleic Coenzyme A [cytoplasm] <=> Linoleic Coenzyme A [endoplasmic_reticulum]. Transport reaction, no gene assigned.
- Orthophosphate [endoplasmic_reticulum] + D-Glucose 6-Phosphate [cytoplasm] => Orthophosphate [cytoplasm] + D-Glucose 6-Phosphate [endoplasmic_reticulum]. Glucose 6-phosphate, inorganic phosphate antiport, endoplasmic reticular transport, encoded by Slc37a4.
- H2O [cytoplasm] + ATP [cytoplasm] + Sulfotaurolithocholate [cytoplasm] => ADP [cytoplasm] + H+ [cytoplasm] + Orthophosphate [cytoplasm] + Sulfotaurolithocholate [extracellular]. ATP-binding Cassette (ABC) TCDB:3.A.1.208.8, encoded by Abcc1.
- Orthophosphate [cytoplasm] + Sodium [cytoplasm] <=> Orthophosphate [endoplasmic_reticulum] + Sodium [endoplasmic_reticulum]. Utilized transport, no gene assigned.
- Diphosphate [cytoplasm] + Orthophosphate [endoplasmic_reticulum] <=> Orthophosphate [cytoplasm] + Diphosphate [endoplasmic_reticulum]. Utilized transport, no gene assigned.
- 2 Octadecenoate (N-C18:1) [cytoplasm] <=> 2 Octadecenoate (N-C18:1) [endoplasmic_reticulum]. Transport of octadecenoyl coA into the enterocytes, encoded by Fabp1.
- 2 Phosphatidylethanolamine [cytoplasm] <=> 2 Phosphatidylethanolamine [endoplasmic_reticulum]. Transport of Lysophosphatidylethanolamine, encoded by Fabp1.
- 2 Palmitoyl Coenzyme A (N-C16:0 Coenzyme A) [cytoplasm] <=> 2 Palmitoyl Coenzyme A (N-C16:0 Coenzyme A) [endoplasmic_reticulum]. Transport of Palmitoyl Coenzyme A, encoded by Fabp1.
- Cholesterol [endoplasmic_reticulum] <=> Cholesterol [cytoplasm]. Transport of cholesterol into the cytosol, no gene assigned.
- Farnesyl Diphosphate [cytoplasm] <=> Farnesyl Diphosphate [endoplasmic_reticulum]. Transport of Farnesyl diphosphate into the endoplasmic reticulum, no gene assigned.
- Cortisone [endoplasmic_reticulum] <=> Cortisone [cytoplasm]. Intracellular Transport of Cortisone, no gene assigned.
- ATP [endoplasmic_reticulum] + H2O [endoplasmic_reticulum] + W-Hydroxyl Arachidonic Acid [endoplasmic_reticulum] => ADP [endoplasmic_reticulum] + H+ [endoplasmic_reticulum] + Orthophosphate [endoplasmic_reticulum] + W-Hydroxyl Arachidonic Acid [cytoplasm]. Transport of W-Hydroxyl Arachidonic Acid, Intracellular, no gene assigned.
- Prostaglandin E2 [endoplasmic_reticulum] <=> Prostaglandin E2 [cytoplasm]. Transport of Prostaglandin E2, Endoplasmatic Reticulum, no gene assigned.
- 5Alpha-Cholest-7-En-3Beta-Ol [cytoplasm] <=> 5Alpha-Cholest-7-En-3Beta-Ol [endoplasmic_reticulum]. Transport of 5Alpha-Cholest-7-En-3Beta-Ol, Endoplasmatic Reticulum, no gene assigned.
- ATP [endoplasmic_reticulum] + H2O [endoplasmic_reticulum] + 15R-Hydroxy-5Z,8Z,11Z,13E,17Z-Eicosapentaenoic Acid [endoplasmic_reticulum] => ADP [endoplasmic_reticulum] + H+ [endoplasmic_reticulum] + Orthophosphate [endoplasmic_reticulum] + 15R-Hydroxy-5Z,8Z,11Z,13E,17Z-Eicosapentaenoic Acid [cytoplasm]. Transport of 15(R)-HEPE, Endoplasmatic Reticulum, Active Transport, no gene assigned.
- ATP [endoplasmic_reticulum] + H2O [endoplasmic_reticulum] + 18 Hydroxy Arachidonic Acid [endoplasmic_reticulum] => ADP [endoplasmic_reticulum] + H+ [endoplasmic_reticulum] + Orthophosphate [endoplasmic_reticulum] + 18 Hydroxy Arachidonic Acid [cytoplasm]. Transport of 18 Hydroxy Arachidonic Acid, Endoplasmatic Reticulum, Active Transport, no gene assigned.
- H2O [cytoplasm] + ATP [cytoplasm] + 16Alpha-Hydroxydehydroepiandrosterone [endoplasmic_reticulum] => ADP [cytoplasm] + H+ [cytoplasm] + Orthophosphate [cytoplasm] + 16Alpha-Hydroxydehydroepiandrosterone [cytoplasm]. Transport of 16Alpha-Hydroxydehydroepiandrosterone, Endoplasmatic Reticulum, no gene assigned.
- H2O [cytoplasm] + ATP [cytoplasm] + 5Alpha-Androstane-3,17-Dione [endoplasmic_reticulum] => ADP [cytoplasm] + H+ [cytoplasm] + Orthophosphate [cytoplasm] + 5Alpha-Androstane-3,17-Dione [cytoplasm]. Transport of 5Alpha-Androstane-3, 17-Dione, Endoplasmatic Reticulum, no gene assigned.
- Cholest-5-En-3Beta-Yl Hexadecanoate [endoplasmic_reticulum] => Cholest-5-En-3Beta-Yl Hexadecanoate [cytoplasm]. Transport of Cholesterol-Ester-Palm, Endoplasmatic Reticulum, within Lipoproteins, no gene assigned.
- (24S)-24-Hydroxycholesterol [endoplasmic_reticulum] => (24S)-24-Hydroxycholesterol [cytoplasm]. Transport of (24S)-24-Hydroxycholesterol, Endoplasmatic Reticulum, within Lipoproteins, no gene assigned.
- Desmosterol [endoplasmic_reticulum] => Desmosterol [cytoplasm]. Transport of Desmosterol, Endoplasmatic Reticulum, within Lipoproteins, no gene assigned.
- Lanosterol [endoplasmic_reticulum] => Lanosterol [cytoplasm]. Transport of Lanosterol, Endoplasmic Reticulum, no gene assigned.
- Ammonium [cytoplasm] <=> Ammonium [endoplasmic_reticulum]. Ammonia Er Transport, Diffusion, no gene assigned.
- Phytoceramide [cytoplasm] => Phytoceramide [endoplasmic_reticulum]. Phytoceramide Transport, Endoplasmatic Reticulum, no gene assigned.
- Dihydroceramide [cytoplasm] => Dihydroceramide [endoplasmic_reticulum]. Dihydroceramide Transport, Endoplasmatic Reticulum, no gene assigned.
- Phytosphingosine [endoplasmic_reticulum] => Phytosphingosine [cytoplasm]. Phytosphingosine Transport, from Er to Cytosol (Flippase?), no gene assigned.
- D-Galactosyl-N-Acylsphingosine [cytoplasm] <=> D-Galactosyl-N-Acylsphingosine [endoplasmic_reticulum]. Galactocerebroside Intracellular Transport, no gene assigned.
- R Total [cytoplasm] <=> R Total [endoplasmic_reticulum]. Fatty Acid Intracellular Transport, no gene assigned.
- Cholesterol Ester [cytoplasm] <=> Cholesterol Ester [endoplasmic_reticulum]. HMR 0020, no gene assigned.
- 1-Phosphatidyl-1D-Myo-Inositol [cytoplasm] <=> 1-Phosphatidyl-1D-Myo-Inositol [endoplasmic_reticulum]. HMR 0467, no gene assigned.
- Prostaglandin-G2 [cytoplasm] <=> Prostaglandin-G2 [endoplasmic_reticulum]. HMR 1306, no gene assigned.
- Prostaglandin H2 [cytoplasm] <=> Prostaglandin H2 [endoplasmic_reticulum]. HMR 1311, no gene assigned.
- 9S,11,15S-Trihydroxy-Thromboxa-5Z,13E-Dien-1-Oic Acid [cytoplasm] <=> 9S,11,15S-Trihydroxy-Thromboxa-5Z,13E-Dien-1-Oic Acid [endoplasmic_reticulum]. HMR 1316, no gene assigned.
- Prostaglandin D2 [cytoplasm] <=> Prostaglandin D2 [endoplasmic_reticulum]. HMR 1331, no gene assigned.
- 2 H+ [cytoplasm] + Prostaglandin G1 [cytoplasm] <=> H2O [endoplasmic_reticulum] + Prostaglandin H1 [cytoplasm]. Prostaglandin-Endoperoxide Synthase, encoded by Ptgs2 or Ptgs1.
- (25R)-3Alpha,7Alpha,12Alpha-Trihydroxy-5Beta-Cholestan-26-Oyl Coenzyme A [cytoplasm] <=> (25R)-3Alpha,7Alpha,12Alpha-Trihydroxy-5Beta-Cholestan-26-Oyl Coenzyme A [endoplasmic_reticulum]. 7Alpha-Hydroxycholest-4-En-3-One 12Alpha-Hydroxylase, encoded by Cyp8b1.
- Timnodonic Acid C20:5, N-3 [cytoplasm] <=> Timnodonic Acid C20:5, N-3 [endoplasmic_reticulum]. HMR 2569, no gene assigned.
- 6-Phospho-D-Gluconate [cytoplasm] <=> 6-Phospho-D-Gluconate [endoplasmic_reticulum]. HMR 3953, no gene assigned.
- Retinol [cytoplasm] <=> Retinol [endoplasmic_reticulum]. HMR 6629, no gene assigned.
- Dolichyl Phosphate [endoplasmic_reticulum] => Dolichyl Phosphate [cytoplasm]. HMR 7257, no gene assigned.
- 3Alpha-Hydroxy-5Beta-Androstan-17-One [cytoplasm] <=> 3Alpha-Hydroxy-5Beta-Androstan-17-One [endoplasmic_reticulum]. HMR 9177, no gene assigned.
- 1,2-Diacylglycerol-Ld-Pe-Pool [endoplasmic_reticulum] => 1,2-Diacylglycerol-Ld-Pe-Pool [cytoplasm]. HMR 9625, no gene assigned.
- Galactosyl Glucosyl Ceramide [endoplasmic_reticulum] <=> Galactosyl Glucosyl Ceramide [cytoplasm]. HMR 9627, no gene assigned.
- Uridine-5'-Monophosphate [cytoplasm] + Uridine-5'-Diphosphate-Glucuronate [endoplasmic_reticulum] <=> Uridine-5'-Diphosphate-Glucuronate [cytoplasm] + Uridine-5'-Monophosphate [endoplasmic_reticulum]. UDPGlcA endoplasmic reticulum transport via UMP antiport, encoded by Slc35d1.
- Uridine-5'-Diphosphate-Glucose [cytoplasm] + Uridine-5'-Monophosphate [endoplasmic_reticulum] <=> Uridine-5'-Monophosphate [cytoplasm] + Uridine-5'-Diphosphate-Glucose [endoplasmic_reticulum]. UDP-Glc endoplasmic reticulum transport via CMP antiport, no gene assigned.
- Uridine-5'-Monophosphate [endoplasmic_reticulum] + Uridine-5'-Diphosphate-Alpha-D-Xylose [cytoplasm] <=> Uridine-5'-Monophosphate [cytoplasm] + Uridine-5'-Diphosphate-Alpha-D-Xylose [endoplasmic_reticulum]. UDP-Xyl endoplasmic reticular transport via CMP antiport, no gene assigned.
- Uridine-5'-Diphosphate-N-Acetyl-Alpha-D-Glucosamine [cytoplasm] + Uridine-5'-Monophosphate [endoplasmic_reticulum] => Uridine-5'-Monophosphate [cytoplasm] + Uridine-5'-Diphosphate-N-Acetyl-Alpha-D-Glucosamine [endoplasmic_reticulum]. Drug/Metabolite Transporter (DMT) TCDB:2.A.7.12.7, encoded by Slc35a3.
- Uridine-5'-Diphosphate-D-Galactose [cytoplasm] + Uridine-5'-Monophosphate [endoplasmic_reticulum] => Uridine-5'-Monophosphate [cytoplasm] + Uridine-5'-Diphosphate-D-Galactose [endoplasmic_reticulum]. HMR 6385, encoded by Slc35a2.

Genes: Slc33a1, Cert1, Slc37a4, Slc35d1, Slc35a3, Cp, Slc27a5, Slc25a20, Abcc1, Fabp1, Ptgs2, Ptgs1, Cyp8b1, Slc22a5, Crat, Slc35a2